Path2Models BMID000000141067: Fructose and mannose metabolism
Organism: Actinoplanes missouriensis (strain ATCC 14538 / DSM 43046 / CBS 188.64 / JCM 3121 / NCIMB 12654 / NBRC 102363 / 431)
15 reactions and 16 genes.
The model assigns no subsystems; reactions are grouped by the KEGG pathway of their KEGG reaction, so a group may be only a fragment of its pathway. Arrows are two-way because the pipeline did not curate directions.

1. D-fructose-1,6-bisphosphate D-glyceraldehyde-3-phosphate-lyase (glycerone-phosphate-forming) (MNXR2184_i), EC 4.1.2.13
   D-fructofuranose 1,6-bisphosphate(4-) <=> D-glyceraldehyde 3-phosphate + glycerone phosphate  (intracellular)
   Genes: AMIS_1030
   KEGG R01068, R01070

2. D-glyceraldehyde-3-phosphate aldose-ketose-isomerase (MNXR5115_i), EC 5.3.1.1
   glycerone phosphate <=> D-glyceraldehyde 3-phosphate  (intracellular)
   Genes: AMIS_16120
   KEGG R01015

3. D-Fructose 1-phosphate D-glyceraldehyde-3-phosphate-lyase (MNXR2185_i), EC 4.1.2.13
   D-glyceraldehyde + glycerone phosphate <=> D-fructofuranose 1-phosphate(2-)  (intracellular)
   Genes: AMIS_1030
   KEGG R02568

4. ATP:D-fructose-1-phosphate 6-phosphotransferase (MNXR2301_i), EC 2.7.1.56
   H(+) + D-fructofuranose 1,6-bisphosphate(4-) + ADP <=> ATP + D-fructofuranose 1-phosphate(2-)  (intracellular)
   Genes: AMIS_12960 or AMIS_17620 or AMIS_61160
   KEGG R02071

5. L-Fuculose-1-phosphate lactaldehyde-lyase (MNXR2194_i), EC 4.1.2.17
   (S)-lactaldehyde + glycerone phosphate <=> L-fuculose 1-phosphate(2-)  (intracellular)
   Genes: AMIS_970
   KEGG R02262

6. ATP:D-fructose-6-phosphate 1-phosphotransferase (MNXR39694_i), EC 2.7.1.11
   H(+) + D-fructofuranose 1,6-bisphosphate(4-) + ADP <=> ATP + beta-D-fructofuranose 6-phosphate(2-)  (intracellular)
   Genes: AMIS_14580 or AMIS_74290
   KEGG R00756, R04779

7. D-Fructose-1,6-bisphosphate 1-phosphohydrolase (MNXR39683_i), EC 3.1.3.11
   H2O + D-fructofuranose 1,6-bisphosphate(4-) <=> beta-D-fructofuranose 6-phosphate(2-) + phosphate  (intracellular)
   Genes: AMIS_74290 or AMIS_14580
   KEGG R00762, R04780

8. ATP:D-fructose 6-phosphotransferase (MNXR35952_i), EC 2.7.1.1, 2.7.1.4
   H(+) + ADP + beta-D-fructofuranose 6-phosphate(2-) <=> beta-D-fructofuranose + ATP  (intracellular)
   Genes: AMIS_16600
   KEGG R00760, R00867

9. alpha-D-Glucose aldose-ketose-isomerase (MNXR59201_i), EC 5.3.1.5
   alpha-D-glucose <=> beta-D-fructofuranose  (intracellular)
   Genes: AMIS_10350
   KEGG R00878

10. D-mannose-6-phosphate aldose-ketose-isomerase (MNXR35641_i), EC 5.3.1.8
   beta-D-fructofuranose 6-phosphate(2-) <=> D-mannopyranose 6-phosphate(2-)  (intracellular)
   Genes: AMIS_8690
   KEGG R00772, R01819

11. D-mannose 6-phosphate 1,6-phosphomutase (MNXR4351_i), EC 5.4.2.8
   alpha-D-mannose 1-phosphate(2-) <=> D-mannopyranose 6-phosphate(2-)  (intracellular)
   Genes: AMIS_74640 or AMIS_8650
   KEGG R01818

12. diphosphate:D-fructose-6-phosphate 1-phosphotransferase (MNXR39690_i), EC 2.7.1.90
   H(+) + D-fructofuranose 1,6-bisphosphate(4-) + phosphate <=> diphosphate(3-) + beta-D-fructofuranose 6-phosphate(2-)  (intracellular)
   Genes: AMIS_14580 or AMIS_74290
   KEGG R00764, R02073

13. Protein-N(pai)-phosphohistidine:sugar N(pai)-phosphotransferase (MNXR35750_i), EC 2.7.1.69
   2 H(+) + Protein histidine + D-sorbitol-6-phosphate <=> D-mannitol + Protein N(pi)-phospho-L-histidine  (intracellular)
   Genes: AMIS_61130
   KEGG R02704

14. beta-D-mannan hydrolases (MNXR14782_i), EC 3.2.1.25, 3.2.1.78
   H2O + 1,4-beta-D-Mannan <=> D-mannopyranose  (intracellular)
   Genes: AMIS_40420
   KEGG R01332

15. ATP:L-rhamnulose 1-phosphotransferase (MNXR4631_i), EC 2.7.1.5
   H(+) + L-rhamnulose 1-phosphate(2-) + ADP <=> L-rhamnulose + ATP  (intracellular)
   Genes: AMIS_34630
   KEGG R03014

Genes: AMIS_1030, AMIS_16120, AMIS_14580, AMIS_74290, AMIS_10350, AMIS_61130, AMIS_40420, AMIS_16600, AMIS_8690, AMIS_74640, AMIS_8650, AMIS_12960, AMIS_17620, AMIS_61160, AMIS_34630, AMIS_970